Thiamine metabolism in Latilactobacillus sakei subsp. sakei DSM 20017 = JCM 1157
Subsystem of Lactobacillus sakei subsp. sakei DSM 20017 = JCM 1157 strain LT-13 (Tjmoutinho/Lactobacillus), a genome-scale metabolic model of Latilactobacillus sakei subsp. sakei DSM 20017 = JCM 1157. It holds 7 reactions and 9 genes.
The model file names no subsystems; reactions are grouped by the subsystem or pathway that their identifiers have in BiGG, VMH, KEGG or MetaCyc, so a group may be only a fragment of its pathway.

1. ATP:thiamine diphosphotransferase, EC 2.7.6.2
   ATP + Thiamin <=> AMP + TPP + H+  (cytosol)
   Genes: 1423833_._5_._peg_._1731

2. ATP:thiamin-phosphate phosphotransferase, EC 2.7.4.16
   ATP + H+ + Thiamine phosphate <=> ADP + TPP  (cytosol)
   Genes: 1423833_._5_._peg_._1513

3. Thiamin hydrolase, EC 3.5.99.2
   H2O + Thiamin => H+ + Toxopyrimidine + 4-Methyl-5--2-hydroxyethyl-thiazole  (cytosol)
   Genes: 1423833_._5_._peg_._1321 or 1423833_._5_._peg_._50

4. ATP:4-amino-5-hydroxymethyl-2-methylpyrimidine 5-phosphotransferase, EC 2.7.1.49
   ATP + Toxopyrimidine <=> ADP + H+ + 4-Amino-5-phosphomethyl-2-methylpyrimidine  (cytosol)
   Genes: 1423833_._5_._peg_._1084 or 1423833_._5_._peg_._1433 or 1423833_._5_._peg_._487

5. ATP:4-amino-2-methyl-5-phosphomethylpyrimidine phosphotransferase, EC 2.7.4.7
   ATP + H+ + 4-Amino-5-phosphomethyl-2-methylpyrimidine <=> ADP + 4-Amino-2-methyl-5-diphosphomethylpyrimidine  (cytosol)
   Genes: 1423833_._5_._peg_._1084 or 1423833_._5_._peg_._1433 or 1423833_._5_._peg_._487

6. 2-methyl-4-amino-5-hydroxymethylpyrimidine-diphosphate:4-methyl-5-(2-phosphoethyl)-thiazole 2-methyl-4-aminopyridine-5-methenyltransferase, EC 2.5.1.3
   4-Methyl-5--2-phosphoethyl-thiazole + 4-Amino-2-methyl-5-diphosphomethylpyrimidine <=> PPi + Thiamine phosphate  (cytosol)
   Genes: 1423833_._5_._peg_._488

7. ATP:4-methyl-5-(2-hydroxyethyl)-thiazole 2-phosphotransferase, EC 2.7.1.50
   ATP + 4-Methyl-5--2-hydroxyethyl-thiazole <=> ADP + H+ + 4-Methyl-5--2-phosphoethyl-thiazole  (cytosol)
   Genes: 1423833_._5_._peg_._486

Genes: 1423833_._5_._peg_._488, 1423833_._5_._peg_._1084, 1423833_._5_._peg_._1433, 1423833_._5_._peg_._487, 1423833_._5_._peg_._1731, 1423833_._5_._peg_._1321, 1423833_._5_._peg_._50, 1423833_._5_._peg_._486, 1423833_._5_._peg_._1513